# O-Antigen nucleotide sugar biosynthesis - Bartonella sp. CDC_skunk
KEGG pathway bars00541
Organism: Bartonella sp. CDC_skunk
Genes are placed on KEGG's reference pathway by orthology. The organism may not use every step.
Only part of this genome's gene assignments is listed here.
Class: Metabolism > Glycan biosynthesis and metabolism

Reactions
  N-Acetyl-alpha-D-glucosamine 1-phosphate => UDP-N-acetyl-alpha-D-glucosamine. UTP + N-Acetyl-alpha-D-glucosamine 1-phosphate <=> Diphosphate + UDP-N-acetyl-alpha-D-glucosamine (R00416, EC 2.7.7.23). Catalysed by bifunctional UDP-N-acetylglucosamine pyrophosphorylase / glucosamine-1-phosphate N-acetyltransferase: Bcsk_007980.
